One subsystem of Path2Models BMID000000140906, a genome-scale metabolic model of Corynebacterium diphtheriae (strain CDCE 8392): 28 reactions and 40 genes.
The model assigns no subsystems; reactions are grouped by the KEGG pathway of their KEGG reaction, so a group may be only a fragment of its pathway. Arrows are two-way because the pipeline did not curate directions.

reaction | equation | compartment | EC | gene rule | PMID
5-phosphoribosylamine:diphosphate phospho-alpha-D-ribosyltransferase (glutamate-amidating) | H2O + L-glutamine zwitterion + 5-phosphoribosyl diphosphate ⇌ diphosphate(3-) + 5-phosphonato-D-ribosylaminium(1-) + L-glutamate | intracellular | 2.4.2.14 | CDCE8392_1807 or MetaCyc_GHJP_1860_MONOMER | -
hydrogen-carbonate:L-glutamine amido-ligase (ADP-forming, carbamate-phosphorylating) | H2O + 2 ATP + L-glutamine zwitterion + bicarbonate ⇌ 2 H(+) + carbamoyl phosphate(2-) + 2 ADP + L-glutamate + phosphate | intracellular | 6.3.5.5 | CDCE8392_1234 or CDCE8392_1235 or MetaCyc_GHJP_1265_MONOMER or MetaCyc_GHJP_1266_MONOMER | -
carbamoyl-phosphate:L-aspartate carbamoyltransferase | H(+) + N-carbamoyl-L-aspartate(2-) + phosphate ⇌ carbamoyl phosphate(2-) + L-aspartate(1-) | intracellular | 2.1.3.2 | CDCE8392_1237 or MetaCyc_GHJP_1268_MONOMER | -
IMP:L-aspartate ligase (GDP-forming) | H(+) + IMP(2-) + L-aspartate(1-) + GTP ⇌ 2 H(+) + GDP(2-) + N(6)-(1,2-dicarboxylatoethyl)-AMP(4-) + phosphate | intracellular | 6.3.4.4 | CDCE8392_1941 or MetaCyc_GHJP_1995_MONOMER | -
N6-(1,2-dicarboxyethyl)AMP AMP-lyase (fumarate-forming) | AMP + fumarate(2-) ⇌ N(6)-(1,2-dicarboxylatoethyl)-AMP(4-) | intracellular | 4.3.2.2 | CDCE8392_1818 or MetaCyc_GHJP_1871_MONOMER | -
L-aspartate:L-glutamine amido-ligase (AMP-forming) | H2O + ATP + L-glutamine zwitterion + L-aspartate(1-) ⇌ H(+) + diphosphate(3-) + AMP + L-asparagine zwitterion + L-glutamate | intracellular | 6.3.5.4 | CDCE8392_1536 or CDCE8392_1495 or MetaCyc_GHJP_1572_MONOMER | -
L-Asparagine amidohydrolase | NH4(+) + L-aspartate(1-) ⇌ L-asparagine zwitterion + H2O | intracellular | 3.5.1.1, 3.5.1.38, 3.5.5.4 | CDCE8392_1495 or CDCE8392_1536 or MetaCyc_GHJP_1531_MONOMER | -
L-aspartate:ammonia ligase (AMP-forming) | H(+) + diphosphate(3-) + AMP + L-asparagine zwitterion ⇌ NH4(+) + ATP + L-aspartate(1-) | intracellular | 6.3.1.1, 6.3.5.4 | CDCE8392_1495 or CDCE8392_1536 or MetaCyc_GHJP_1572_MONOMER | -
L-Citrulline:L-aspartate ligase (AMP-forming) | H(+) + diphosphate(3-) + AMP + (N(omega)-L-arginino)succinate(1-) ⇌ L-citrulline zwitterion + ATP + L-aspartate(1-) | intracellular | 6.3.4.5 | CDCE8392_1075 or MetaCyc_GHJP_1101_MONOMER | -
L-Aspartate ammonia-lyase | NH4(+) + fumarate(2-) ⇌ L-aspartate(1-) | intracellular | 3.5.1.38, 4.3.1.1 | CDCE8392_1154 or MetaCyc_GHJP_1184_MONOMER | -
L-alanine:oxaloacetate aminotransferase | pyruvate + L-aspartate(1-) ⇌ L-alanine zwitterion + oxaloacetate | intracellular | 2.6.1.12 | CDCE8392_2045 | -
L-Alanine:2-oxoglutarate aminotransferase | pyruvate + L-glutamate ⇌ 2-oxoglutarate + L-alanine zwitterion | intracellular | 2.6.1.2 | CDCE8392_2045 or MetaCyc_GHJP_2102_MONOMER | -
L-Glutamate:NADP+ oxidoreductase (deaminating) | H2O + NADP(+) + L-glutamate ⇌ H(+) + NH4(+) + 2-oxoglutarate + NADPH | intracellular | 1.4.1.13, 1.4.1.2, 1.4.1.3, 1.4.1.4 | CDCE8392_1455 or MetaCyc_GHJP_1491_MONOMER | -
L-glutamate:NAD+ oxidoreductase (deaminating) | H2O + NAD(+) + L-glutamate ⇌ H(+) + NADH(2-) + NH4(+) + 2-oxoglutarate | intracellular | 1.4.1.2, 1.4.1.3, 1.4.1.4 | CDCE8392_1455 | -
L-glutamate:NAD+ oxidoreductase (transaminating) | H(+) + NADH(2-) + 2-oxoglutarate + L-glutamine zwitterion ⇌ NAD(+) + 2 L-glutamate | intracellular | 1.4.1.14 | CDCE8392_1455 or CDCE8392_1536 | -
L-Glutamate:ammonia ligase (ADP-forming) | H(+) + L-glutamine zwitterion + ADP + phosphate ⇌ NH4(+) + ATP + L-glutamate | intracellular | 6.3.1.2 | CDCE8392_1550 or CDCE8392_1564 or MetaCyc_GHJP_1586_MONOMER or MetaCyc_GHJP_1600_MONOMER | -
L-glutamine:D-fructose-6-phosphate isomerase (deaminating) | L-glutamine zwitterion + beta-D-fructofuranose 6-phosphate(2-) ⇌ 2-ammonio-2-deoxy-D-glucopyranose 6-phosphate(1-) + L-glutamate | intracellular | 2.6.1.16 | CDCE8392_1596 or CDCE8392_0468 or MetaCyc_GHJP_1635_MONOMER | -
L-Glutamine amidohydrolase | H2O + L-glutamine zwitterion ⇌ NH4(+) + L-glutamate | intracellular | 1.4.1.13, 1.4.7.1, 3.5.1.2, 3.5.1.38, 4.3.3.6, 6.3.5.4, 6.3.5.5 | CDCE8392_1550 or CDCE8392_1564 or MetaCyc_GHJP_1265_MONOMER or MetaCyc_GHJP_1266_MONOMER or MetaCyc_GHJP_1572_MONOMER | -
L-Glutamate:NADP+ oxidoreductase (transaminating) | H(+) + 2-oxoglutarate + L-glutamine zwitterion + NADPH ⇌ NADP(+) + 2 L-glutamate | intracellular | 1.4.1.13 | CDCE8392_1455 or CDCE8392_1536 | -
L-Aspartate:2-oxoglutarate aminotransferase | oxaloacetate + L-glutamate ⇌ 2-oxoglutarate + L-aspartate(1-) | intracellular | 2.6.1.1 | CDCE8392_2045 or MetaCyc_GHJP_225_MONOMER or MetaCyc_GHJP_1872_MONOMER | -
2-oxoglutaramate amidohydrolase | H2O + 2-oxoglutaramate ⇌ NH4(+) + 2-oxoglutarate | intracellular | 3.5.1.-, 3.5.1.111, 3.5.1.3, 3.5.1.36 | MetaCyc_GHJP_2059_MONOMER | -
4-aminobutanoate:2-oxoglutarate aminotransferase | 4-oxobutanoate + L-glutamate ⇌ 4-aminobutanoate + 2-oxoglutarate | intracellular | 2.6.1.19 | MetaCyc_GHJP_1098_MONOMER | -
L-Alanine:NAD+ oxidoreductase (deaminating) | H2O + L-alanine zwitterion + NAD(+) ⇌ H(+) + NADH(2-) + NH4(+) + pyruvate | intracellular | 1.4.1.1 | CDCE8392_2045 | -
Succinate-semialdehyde:NAD+ oxidoreductase | 2 H(+) + NADH(2-) + succinate(2-) ⇌ 4-oxobutanoate + H2O + NAD(+) | intracellular | 1.2.1.16, 1.2.1.24 | CDCE8392_0745 or CDCE8392_2219 | -
Succinate-semialdehyde:NADP+ oxidoreductase | 2 H(+) + succinate(2-) + NADPH ⇌ 4-oxobutanoate + H2O + NADP(+) | intracellular | 1.2.1.16, 1.2.1.79 | CDCE8392_0745 or CDCE8392_2219 or MetaCyc_GHJP_765_MONOMER | -
Carbon-dioxide:ammonia ligase (ADP-forming,carbamate-phosphorylating) | 3 H(+) + carbamoyl phosphate(2-) + 2 ADP + phosphate ⇌ CO(2) + NH4(+) + H2O + 2 ATP | intracellular | 6.3.4.16 | MetaCyc_GHJP_1265_MONOMER or MetaCyc_GHJP_1266_MONOMER | -
L-Alanine:glyoxylate aminotransferase | pyruvate + glycine ⇌ L-alanine zwitterion + glyoxylate | intracellular | 2.6.1.44 | CDCE8392_2045 | -
2-(Nomega-L-arginino)succinate arginine-lyase (fumarate-forming) | L-argininium(1+) + fumarate(2-) ⇌ (N(omega)-L-arginino)succinate(1-) | intracellular | 4.3.2.1 | CDCE8392_1076 or MetaCyc_GHJP_1102_MONOMER | -

Subsystem: Alanine, aspartate and glutamate metabolism